Steroid Metabolism in Homo sapiens
Subsystem of Recon3D_consistent (saracardoso/Metabolic_Models), a genome-scale metabolic model of Homo sapiens. It holds 90 reactions and 55 genes.
The model file names no subsystems; reactions are grouped by the subsystem or pathway that their identifiers have in BiGG, VMH, KEGG or MetaCyc, so a group may be only a fragment of its pathway.

- 5alpha-Dihydrotestosterone + 3'-Phosphoadenylyl sulfate -> 5alpha-Dihydrotestosterone sulfate + H+ + Adenosine 3',5'-bisphosphate in the cytosol. 5alpha-Dihydrotestosterone sulfotransferase, encoded by SULT2A1 or SULT1A3.
- 11-Deoxycorticosterone + H+ + Nicotinamide adenine dinucleotide phosphate - reduced + 2 O2 -> Aldstrn c + 2 H2O + Nicotinamide adenine dinucleotide phosphate in the mitochondria. Steroid 11-beta-hydroxylase, encoded by CYP11B2.
- Estrone 3-sulfate + H2O -> Estrone cytosol + H+ + Sulfate in the endoplasmic reticulum. Steryl-sulfatase (EC 3.1.6.2), encoded by STS.
- Estrone cytosol + H+ + Nicotinamide adenine dinucleotide phosphate - reduced -> Estradiol c + Nicotinamide adenine dinucleotide phosphate in the endoplasmic reticulum. Testicular 17-beta-hydroxysteroid dehydrogenase (EC 1.1.1.51, 1.1.1.62), encoded by HSD17B7.
- Estradiol c + UDP-D-glucuronate -> 17beta-estradiol 3-glucosiduronic acid + UDP in the endoplasmic reticulum. UDP-glucuronosyltransferase 1-10 precursor, microsomal (EC 2.4.1.17), encoded by UGT1A10 or UGT1A8.
- Estradiol c + H+ + Nicotinamide adenine dinucleotide phosphate - reduced + O2 -> Estriol c + H2O + Nicotinamide adenine dinucleotide phosphate in the endoplasmic reticulum. ESTRr, no gene assigned.
- Estriol c + UDP-D-glucuronate -> 16-Glucuronide-estriol + UDP in the endoplasmic reticulum. UDP-glucuronosyltransferase 1-10 precursor, microsomal (EC 2.4.1.17), encoded by UGT2B4 or UGT1A10 or UGT2B28 or UGT1A8.
- Estradiol c + H+ + Nicotinamide adenine dinucleotide phosphate - reduced + O2 -> H2O + 4,17 dihydroxy estradiol + Nicotinamide adenine dinucleotide phosphate in the endoplasmic reticulum. Cytochrome P450 1B1, encoded by CYP1B1 or CYP3A4.
- Estrone cytosol + H+ + Nicotinamide adenine dinucleotide - reduced -> Estradiol c + Nicotinamide adenine dinucleotide in the endoplasmic reticulum. 17-beta-hydroxysteroid dehydrogenase (EC 1.1.1.51, 1.1.1.62), encoded by HSD17B2.
- Estrone cytosol + UDP-D-glucuronate -> Estrone 3-glucosiduronic acid + UDP in the endoplasmic reticulum. UDP-glucuronosyltransferase 1-10 precursor, microsomal (EC 2.4.1.17), encoded by UGT1A10 or UGT1A8.
- Estrone cytosol [endoplasmic reticulum] + H+ [cytosol] + Nicotinamide adenine dinucleotide phosphate - reduced [endoplasmic reticulum] -> Estradiol c [endoplasmic reticulum] + Nicotinamide adenine dinucleotide phosphate [endoplasmic reticulum]. 17Beta-Estradiol 17-Dehydrogenase, encoded by HSD17B6 or HSD17B2 or HSD17B7P2 or HSD17B1 or HSD17B8 or HSD17B7 or HSD17B12 or HSD17B11 or HSD17B8 or HSD17B8 or HSD17B8 or HSD17B8 or HSD17B8.
- Cholesterol sulfate + H2O <-> Chsterol c + H+ + Sulfate in the endoplasmic reticulum. Steryl-sulfatase (EC 3.1.6.2), encoded by STS.
- H2O + Pregnenolone sulfate <-> H+ + Prgnlone c + Sulfate in the endoplasmic reticulum. Steryl-sulfatase (EC 3.1.6.2), encoded by STS.
- Nicotinamide adenine dinucleotide + Prgnlone c -> H+ + Nicotinamide adenine dinucleotide - reduced + Prgstrn c in the endoplasmic reticulum. 3 beta-hydroxysteroid dehydrogenase/delta 5-->4-isomerase type I (EC 5.3.3.1), encoded by HSD3B2.
- H+ + Nicotinamide adenine dinucleotide phosphate - reduced + O2 + Prgstrn c -> 17alpha-Hydroxyprogesterone + H2O + Nicotinamide adenine dinucleotide phosphate in the endoplasmic reticulum. Cytochrome P450 17A1 (EC 1.14.99.9), encoded by CYP17A1.
- 17alpha-Hydroxyprogesterone + H+ + Nicotinamide adenine dinucleotide phosphate - reduced + 0.5 O2 -> Acetaldehyde + Androst-4-ene-3,17-dione + H2O + Nicotinamide adenine dinucleotide phosphate in the endoplasmic reticulum. Cytochrome P450 17A1 (EC 1.14.99.9), encoded by CYP17A1.
- Androst-4-ene-3,17-dione + Nicotinamide adenine dinucleotide phosphate - reduced + 2 O2 -> Estrone cytosol + Formate + 2 H2O + Nicotinamide adenine dinucleotide phosphate in the endoplasmic reticulum. Aromatase, encoded by CYP19A1 or CYP19A1.
- Androst-4-ene-3,17-dione + H+ + Nicotinamide adenine dinucleotide phosphate - reduced -> 5alpha-androstane-3,17-dione + Nicotinamide adenine dinucleotide phosphate in the endoplasmic reticulum. 3-oxo-5-alpha-steroid 4-dehydrogenase (EC 1.3.1.22), encoded by SRD5A1 or SRD5A2.
- 5alpha-androstane-3,17-dione + H+ + Nicotinamide adenine dinucleotide - reduced <-> Andrstrn c + Nicotinamide adenine dinucleotide in the endoplasmic reticulum. 3 alpha-hydroxysteroid dehydrogenase (type 3) (EC 1.1.1.50), encoded by AKR1C4.
- Andrstrn c + H+ + Nicotinamide adenine dinucleotide phosphate - reduced + 1.5 O2 -> 16alpha-hydroxydehydroepiandrosterone + 2 H2O + Nicotinamide adenine dinucleotide phosphate in the endoplasmic reticulum. 17-beta-hydroxysteroid dehydrogenase (type 7), encoded by HSD17B7.
- 16alpha-hydroxydehydroepiandrosterone + H+ + Nicotinamide adenine dinucleotide phosphate - reduced -> 5alpha-androstane-3,17-dione + H2O + Nicotinamide adenine dinucleotide phosphate in the endoplasmic reticulum. 3 beta-hydroxysteroid dehydrogenase type 1, encoded by HSD3B2.
- 5alpha-androstane-3,17-dione + H+ + Nicotinamide adenine dinucleotide phosphate - reduced <-> Andrstrn c + Nicotinamide adenine dinucleotide phosphate in the endoplasmic reticulum. 3 alpha-hydroxysteroid dehydrogenase (type 3) (EC 1.1.1.50), encoded by AKR1C4.
- Andrstrn c + UDP-D-glucuronate -> Androsterone glucuronide + UDP in the endoplasmic reticulum. UDP-glucuronosyltransferase 1-10 precursor, microsomal (EC 2.4.1.17), encoded by UGT2B7 or UGT1A10 or UGT2B28 or UGT1A8 or UGT2B17.
- 16alpha-hydroxydehydroepiandrosterone + H+ + Nicotinamide adenine dinucleotide - reduced -> 5alpha-androstane-3,17-dione + H2O + Nicotinamide adenine dinucleotide in the endoplasmic reticulum. 3 beta-hydroxysteroid dehydrogenase type 1, encoded by HSD3B2.
- Androst-4-ene-3,17-dione + H+ + Nicotinamide adenine dinucleotide phosphate - reduced -> Nicotinamide adenine dinucleotide phosphate + Tststerone c in the endoplasmic reticulum. Testicular 17-beta-hydroxysteroid dehydrogenase (EC 1.1.1.64), encoded by HSD17B3.
- H+ + Nicotinamide adenine dinucleotide phosphate - reduced + Tststerone c -> 5alpha-Dihydrotestosterone + Nicotinamide adenine dinucleotide phosphate in the endoplasmic reticulum. 3-oxo-5-alpha-steroid 4-dehydrogenase (EC 1.3.1.3), encoded by SRD5A2 or SRD5A1.
- 5alpha-Dihydrotestosterone + UDP-D-glucuronate -> 5alpha-Dihydrotestosterone glucuronide + UDP in the endoplasmic reticulum. UDP-glucuronosyltransferase 1-10 precursor, microsomal, encoded by UGT2B28.
- Tststerone c + UDP-D-glucuronate -> Testosterone 3-glucosiduronic acid + UDP in the endoplasmic reticulum. UDP-glucuronosyltransferase 1-10 precursor, microsomal (EC 2.4.1.17), encoded by UGT1A10 or UGT2B28 or UGT1A8.
- Nicotinamide adenine dinucleotide phosphate - reduced + 2 O2 + Tststerone c -> Estradiol c + Formate + 2 H2O + Nicotinamide adenine dinucleotide phosphate in the endoplasmic reticulum. Aromatase, encoded by CYP19A1 or CYP19A1.
- H+ + Nicotinamide adenine dinucleotide phosphate - reduced + O2 + Tststerone c -> H2O + Nicotinamide adenine dinucleotide phosphate + W hydroxy testosterone; 19-Hydroxytestosterone in the endoplasmic reticulum. Cytochrome p450 P450 3A43 (EC 1.14.14.1), encoded by CYP3A43 or CYP3A43 or CYP3A43.
- H+ + Nicotinamide adenine dinucleotide phosphate - reduced + O2 + Tststerone c -> 6 beta hydroxy testosterone + H2O + Nicotinamide adenine dinucleotide phosphate in the endoplasmic reticulum. Cytochrome p450 P450 3A7, encoded by CYP3A7.
- Androst-4-ene-3,17-dione + H+ + Nicotinamide adenine dinucleotide - reduced -> Nicotinamide adenine dinucleotide + Tststerone c in the endoplasmic reticulum. 17-beta-hydroxysteroid dehydrogenase (EC 1.1.1.51), encoded by HSD17B2.
- 17alpha-Hydroxyprogesterone + H+ + Nicotinamide adenine dinucleotide phosphate - reduced + O2 -> 11docrtsl c + H2O + Nicotinamide adenine dinucleotide phosphate in the endoplasmic reticulum. Steroid 21-hydroxylase (EC 1.14.13), encoded by CYP21A2.
- H+ + Nicotinamide adenine dinucleotide phosphate - reduced + O2 + Prgstrn c -> 11-Deoxycorticosterone + H2O + Nicotinamide adenine dinucleotide phosphate in the endoplasmic reticulum. Steroid 21-hydroxylase (EC 1.14.13), encoded by CYP21A2.
- H+ + Nicotinamide adenine dinucleotide phosphate - reduced + O2 + Prgnlone c -> 17alpha-Hydroxypregnenolone + H2O + Nicotinamide adenine dinucleotide phosphate in the endoplasmic reticulum. Cytochrome P450 17A1 (EC 1.14.99.9), encoded by CYP17A1.
- 17alpha-Hydroxypregnenolone + H+ + Nicotinamide adenine dinucleotide phosphate - reduced + 0.5 O2 -> Acetaldehyde + Dehydroepiandrosterone + H2O + Nicotinamide adenine dinucleotide phosphate in the endoplasmic reticulum. Cytochrome P450 17A1 (EC 1.14.99.9), encoded by CYP17A1.
- Dehydroepiandrosterone + Nicotinamide adenine dinucleotide -> Androst-4-ene-3,17-dione + H+ + Nicotinamide adenine dinucleotide - reduced in the endoplasmic reticulum. 3 beta-hydroxysteroid dehydrogenase/delta 5-->4-isomerase type I (EC 5.3.3.1), encoded by HSD3B2.
- 17alpha-Hydroxypregnenolone + Nicotinamide adenine dinucleotide -> 17alpha-Hydroxyprogesterone + H+ + Nicotinamide adenine dinucleotide - reduced in the endoplasmic reticulum. 3 beta-hydroxysteroid dehydrogenase/delta 5-->4-isomerase type I (EC 5.3.3.1), encoded by HSD3B2.
- 3'-Phosphoadenylyl sulfate + Tststerone c -> H+ + Adenosine 3',5'-bisphosphate + Tststerones c in the cytosol. Testosterone sulfotransferase, encoded by SULT2A1 or SULT2A1 or SULT1A3.
- Bilirubin cytosol + UDP-D-glucuronate <-> Bilirubin monoglucuronide + UDP in the endoplasmic reticulum. UDP-Glucuronosyltransferase 1-10 Precursor, Microsomal, encoded by UGT1A8.
- Bilirubin cytosol + 2 UDP-D-glucuronate -> Bilirubin beta-diglucuronide + 2 UDP in the endoplasmic reticulum. UDP-glucuronosyltransferase 1-10 precursor, microsomal (EC 2.4.1.95), encoded by UGT1A10 or UGT1A8 or UGT1A6 or UGT1A5 or UGT1A9 or UGT1A1 or UGT1A3 or UGT1A7 or UGT1A4.
- 16alpha-Hydroxyestrone + H+ + Nicotinamide adenine dinucleotide - reduced -> Estriol c + Nicotinamide adenine dinucleotide in the endoplasmic reticulum. ESTR2r, no gene assigned.
- Chsterol c + H+ + Nicotinamide adenine dinucleotide phosphate - reduced + O2 -> Cholest-5-En-3Beta,22R-Diol + H2O + Nicotinamide adenine dinucleotide phosphate in the mitochondria. HMR 1927, encoded by COQ6 or CYP2E1 or CYP4V2.
- Cholest-5-En-3Beta,22R-Diol + H+ + Nicotinamide adenine dinucleotide phosphate - reduced + O2 -> Cholest-5-En-3Beta,20R,22R-Triol + H2O + Nicotinamide adenine dinucleotide phosphate in the mitochondria. 22Beta-Hydroxycholesterol:Oxygen Oxidoreductase (Side-Chain-Cleaving), encoded by CYP11A1.
- Cholest-5-En-3Beta,20R,22R-Triol + H+ + Nicotinamide adenine dinucleotide phosphate - reduced + O2 -> 4-Methylpentanal + 2 H2O + Nicotinamide adenine dinucleotide phosphate + Prgnlone c in the mitochondria. 20Alpha, 22Beta-Dihydroxycholesterol, Ferredoxin:Oxygen Oxidoreductase (Side-Chain-Cleaving), encoded by CYP11A1.
- Crtsl c + Nicotinamide adenine dinucleotide phosphate -> Cortsn r + H+ + Nicotinamide adenine dinucleotide phosphate - reduced in the cytosol. 11Beta-Hydroxysteroid Dehydrogenase, encoded by HSD11B1.
- 3alpha,7alpha,12alpha-Trihydroxy-5beta-cholest-24-enoyl-CoA + H2O -> 3alpha,7alpha,12alpha,24-Tetrahydroxy-5beta-cholestanoyl-CoA in the mitochondria. 3Alpha, 7Alpha, 12Alpha-Trihydroxy-5Beta-Cholest-24-Enoyl Coenzyme A Hydratase, encoded by HSD17B4.
- 3alpha,7alpha,12alpha,24-Tetrahydroxy-5beta-cholestanoyl-CoA + Nicotinamide adenine dinucleotide <-> 3alpha,7alpha,12alpha-Trihydroxy-5beta-24-oxocholestanoyl-CoA + H+ + Nicotinamide adenine dinucleotide - reduced in the mitochondria. 3-Hydroxyacyl Coenzyme A Dehydrogenase, encoded by HSD17B10 or HADHA or HADH.
- Nicotinamide adenine dinucleotide phosphate + Tststerone c <-> Androst-4-ene-3,17-dione + H+ + Nicotinamide adenine dinucleotide phosphate - reduced in the cytosol. 17Beta-Estradiol 17-Dehydrogenase (EC 1.1.1.64), encoded by RDH8.
- Androst-4-ene-3,17-dione + H+ + Nicotinamide adenine dinucleotide phosphate - reduced + O2 -> 19-Hydroxyandrost-4-Ene-3,17-Dione + H2O + Nicotinamide adenine dinucleotide phosphate in the cytosol. Hydroxylation of Androst-4-Ene-3, 17-Dione, encoded by CYP2D6.
- Crtsl c + H2O + Nicotinamide adenine dinucleotide phosphate -> 4-Pregnene-11Beta,17Alpha-Diol-3,20-Dione + H+ + Nicotinamide adenine dinucleotide phosphate - reduced + O2 in the cytosol. 21-Deoxycortisol, Hydrogen-Donor:Oxygen Oxidoreductase (21-Hydroxylating), encoded by CYP21A2 or CYP21A2 or CYP21A2.
- 4-Pregnene-11Beta,17Alpha-Diol-3,20-Dione + H2O + Nicotinamide adenine dinucleotide phosphate -> 11Beta-Hydroxyprogesterone + H+ + Nicotinamide adenine dinucleotide phosphate - reduced + O2 in the cytosol. Steroid, Hydrogen-Donor:Oxygen Oxidoreductase (17-Alpha-Hydroxylating), encoded by CYP17A1.
- 11Beta-Hydroxyprogesterone + H+ + Nicotinamide adenine dinucleotide phosphate - reduced + O2 -> Corticosterone + H2O + Nicotinamide adenine dinucleotide phosphate in the cytosol. 11Beta-Hydroxyprogesterone, Hydrogen-Donor:Oxygen Oxidoreductase (21-Hydroxylating), encoded by CYP21A2 or CYP21A2 or CYP21A2.
- 5alpha-Pregnane-3,20-dione + Nicotinamide adenine dinucleotide phosphate <-> H+ + Nicotinamide adenine dinucleotide phosphate - reduced + Prgstrn c in the cytosol. Transferred to 1.3.1.30 And 1.3.1.22, no gene assigned.
- H+ + Nicotinamide adenine dinucleotide phosphate - reduced + O2 + Prgstrn c -> 17alpha-Hydroxyprogesterone + H2O + Nicotinamide adenine dinucleotide phosphate in the cytosol. Steroid 17Alpha-Monooxygenase, encoded by CYP17A1.
- 17alpha-Hydroxyprogesterone + H+ + Nicotinamide adenine dinucleotide phosphate - reduced + O2 -> 11docrtsl c + H2O + Nicotinamide adenine dinucleotide phosphate in the cytosol. Steroid 21-Monooxygenase, encoded by CYP21A2 or CYP21A2 or CYP21A2.
- 17alpha-Hydroxyprogesterone + H+ + Nicotinamide adenine dinucleotide phosphate - reduced + O2 -> 4-Pregnene-11Beta,17Alpha-Diol-3,20-Dione + H2O + Nicotinamide adenine dinucleotide phosphate in the cytosol. Steroid, Reduced-Adrenal-Ferredoxin:Oxygen Oxidoreductase (11-Hydroxylating), encoded by CYP11B1 or CYP11B2.
- 17alpha-Hydroxyprogesterone + Nicotinamide adenine dinucleotide phosphate - reduced + O2 -> Acetate + Androst-4-ene-3,17-dione + H2O + Nicotinamide adenine dinucleotide phosphate in the cytosol. RE1096, no gene assigned.
- H+ + Nicotinamide adenine dinucleotide phosphate - reduced + Prgstrn c -> 20alpha-Hydroxyprogesterone + Nicotinamide adenine dinucleotide phosphate in the cytosol. Aldo-keto reductase family 1, member C1 (chlordecone reductase; 3-alpha hydroxysteroid dehydrogenase, type I; dihydrodiol dehydrogenase 4) (EC 1.1.1.149), encoded by AKR1C1.
- H+ + Nicotinamide adenine dinucleotide phosphate - reduced + O2 + Prgstrn c -> 11Beta-Hydroxyprogesterone + H2O + Nicotinamide adenine dinucleotide phosphate in the cytosol. Progesterone, Reduced Ferredoxin:Oxygen Oxidoreductase (11-Hydroxylating), encoded by CYP11B1 or CYP11B2.
- H+ + Nicotinamide adenine dinucleotide phosphate - reduced + O2 + Prgstrn c -> 11-Deoxycorticosterone + H2O + Nicotinamide adenine dinucleotide phosphate in the cytosol. Steroid 21-Monooxygenase, encoded by CYP21A2 or CYP21A2 or CYP21A2.
- Cortsn r + H+ + Nicotinamide adenine dinucleotide phosphate - reduced <-> Crtsl c + Nicotinamide adenine dinucleotide phosphate in the endoplasmic reticulum. 11-beta-hydroxysteroid dehydrogenase type 1 (EC 1.1.1.146), encoded by HSD11B1 or HSD11B1.
- Cortsn r + H+ + Nicotinamide adenine dinucleotide - reduced <-> Crtsl c + Nicotinamide adenine dinucleotide in the endoplasmic reticulum. 11-beta-hydroxysteroid dehydrogenase type 2 (EC 1.1.1.146), encoded by HSD11B2.
- Chsterol c + H+ + Nicotinamide adenine dinucleotide phosphate - reduced + 2 O2 -> 4-Methylpentanal + 2 H2O + Nicotinamide adenine dinucleotide phosphate + Prgnlone c in the mitochondria. Cytochrome P450 11A1, mitochondrial [Precursor], encoded by CYP11A1.
- 11-Deoxycorticosterone + H+ + Nicotinamide adenine dinucleotide phosphate - reduced + O2 -> Corticosterone + H2O + Nicotinamide adenine dinucleotide phosphate in the mitochondria. Steroid 11-beta-hydroxylase, encoded by CYP11B1.
- Corticosterone + H+ + Nicotinamide adenine dinucleotide phosphate - reduced + O2 -> 18-Hydroxycorticosterone + H2O + Nicotinamide adenine dinucleotide phosphate in the mitochondria. Corticosterone 18-Monooxygenase, encoded by CYP11B2.
- 18-Hydroxycorticosterone + H+ + Nicotinamide adenine dinucleotide phosphate - reduced + O2 -> Aldstrn c + 2 H2O + Nicotinamide adenine dinucleotide phosphate in the mitochondria. Corticosterone 18-Monooxygenase, encoded by CYP11B2.
- 11docrtsl c + H+ + Nicotinamide adenine dinucleotide phosphate - reduced + O2 -> Crtsl c + H2O + Nicotinamide adenine dinucleotide phosphate in the mitochondria. Steroid 11-beta-hydroxylase (EC 1.14.15.4), encoded by CYP11B1.
- Dehydroepiandrosterone sulfate + H2O -> Dehydroepiandrosterone + H+ + Sulfate in the endoplasmic reticulum. Steryl-sulfatase (EC 3.1.6.2), encoded by STS.
- 3alpha-Hydroxy-5beta-androstan-17-one + UDP-D-glucuronate -> Etiocholan-3alpha-ol-17-one 3-glucuronide + UDP in the endoplasmic reticulum. UDP-glucuronosyltransferase 1-10 precursor, microsomal (EC 2.4.1.17), encoded by UGT1A10 or UGT1A8.
- 17Alpha-Hydroxypregnenolone Sulfate + H2O <-> 17alpha-Hydroxypregnenolone + H+ + Sulfate in the cytosol. Steryl-Sulfatase, encoded by STS.
- 17alpha-Hydroxypregnenolone + Nicotinamide adenine dinucleotide -> 17alpha-Hydroxyprogesterone + H+ + Nicotinamide adenine dinucleotide - reduced in the cytosol. 3 beta-hydroxysteroid dehydrogenase/delta 5-->4-isomerase type I (EC 5.3.3.1), encoded by HSD3B1.
- 17alpha-Hydroxypregnenolone + Nicotinamide adenine dinucleotide phosphate - reduced + O2 -> Acetate + Dehydroepiandrosterone + H2O + Nicotinamide adenine dinucleotide phosphate in the cytosol. RE1134, no gene assigned.
- Dehydroepiandrosterone + 3'-Phosphoadenylyl sulfate -> Dehydroepiandrosterone sulfate + H+ + Adenosine 3',5'-bisphosphate in the cytosol. Dehydroepiandrosterone sulfotransferase (EC 2.8.2.15, 2.8.2.2), encoded by SULT1E1 or SULT2A1 or SULT1A3.
- Dehydroepiandrosterone sulfate + H2O -> Dehydroepiandrosterone + H+ + Sulfate in the cytosol. Steryl-sulfatase (EC 3.1.6.2), encoded by STS.
- Cholesterol sulfate + H2O <-> Chsterol c + H+ + Sulfate in the cytosol. Steryl-sulfatase (EC 3.1.6.2), encoded by STS.
- Chsterol c + 3'-Phosphoadenylyl sulfate -> Cholesterol sulfate + H+ + Adenosine 3',5'-bisphosphate in the cytosol. Steroid sulfotransferase (EC 2.8.2.2), encoded by SULT2B1 or SULT1A3.
- H2O + Pregnenolone sulfate <-> H+ + Prgnlone c + Sulfate in the cytosol. Steryl-sulfatase (EC 3.1.6.2), encoded by STS.
- Nicotinamide adenine dinucleotide + Prgnlone c -> H+ + Nicotinamide adenine dinucleotide - reduced + Prgstrn c in the cytosol. 3 beta-hydroxysteroid dehydrogenase/delta 5-->4-isomerase type I (EC 5.3.3.1), encoded by HSD3B1.
- 3'-Phosphoadenylyl sulfate + Prgnlone c -> H+ + Adenosine 3',5'-bisphosphate + Pregnenolone sulfate in the cytosol. Steroid sulfotransferase (EC 2.8.2.2), encoded by SULT2A1 or SULT2B1 or SULT1A3.
- H+ + Nicotinamide adenine dinucleotide phosphate - reduced + O2 + Prgnlone c -> 21-Hydroxypregnenolone + H2O + Nicotinamide adenine dinucleotide phosphate in the cytosol. Formation of 21-Hydroxypregnenolone, encoded by CYP21A2.
- H+ + Nicotinamide adenine dinucleotide phosphate - reduced + O2 + Prgnlone c -> 21-Hydroxypregnenolone + H2O + Nicotinamide adenine dinucleotide phosphate in the cytosol. Pregnenolone, Hydrogen-Donor:Oxygen Oxidoreductase (21-Hydroxylating), encoded by CYP21A2 or CYP21A2 or CYP21A2.
- 21-Hydroxypregnenolone + Nicotinamide adenine dinucleotide -> 11-Deoxycorticosterone + H+ + Nicotinamide adenine dinucleotide - reduced in the cytosol. 3Beta-Hydroxy-Delta5-Steroid Dehydrogenase, encoded by HSD3B1 or HSD3B2.
- Nicotinamide adenine dinucleotide + Prgnlone c -> Pregn-5-Ene-3,20-Dione + H+ + Nicotinamide adenine dinucleotide - reduced in the cytosol. 3Beta-Hydroxy-Delta5-Steroid Dehydrogenase, encoded by HSD3B1 or HSD3B2.
- Pregn-5-Ene-3,20-Dione -> Prgstrn c in the cytosol. Steroid Delta-Isomerase, encoded by HSD3B1 or HSD3B2.
- 17alpha-Hydroxypregnenolone + H+ + Nicotinamide adenine dinucleotide phosphate - reduced + O2 -> 17Alpha,21-Dihydroxypregnenolone + H2O + Nicotinamide adenine dinucleotide phosphate in the cytosol. 17Alpha-Hydroxypregnenolone, Hydrogen-Donor:Oxygen Oxidoreductase (21-Hydroxylating), encoded by CYP21A2 or CYP21A2 or CYP21A2.
- 17Alpha,21-Dihydroxypregnenolone + Nicotinamide adenine dinucleotide -> 11docrtsl c + H+ + Nicotinamide adenine dinucleotide - reduced in the cytosol. 3Beta-Hydroxy-Delta5-Steroid Dehydrogenase, encoded by HSD3B1 or HSD3B2.
- Estrone 3-sulfate + H2O -> Estrone cytosol + H+ + Sulfate in the cytosol. Steryl-sulfatase (EC 3.1.6.2), encoded by STS.
- Estrone cytosol + 3'-Phosphoadenylyl sulfate -> Estrone 3-sulfate + H+ + Adenosine 3',5'-bisphosphate in the cytosol. Estrogen sulfotransferase (EC 2.8.2.4), encoded by SULT1E1 or SULT1A1 or SULT1A1 or SULT1A1 or SULT1A1 or SULT1A1 or SULT1A3.
- Estrone cytosol + H+ + Nicotinamide adenine dinucleotide phosphate - reduced <-> Estradiol c + Nicotinamide adenine dinucleotide phosphate in the cytosol. Testicular 17-beta-hydroxysteroid dehydrogenase (EC 1.1.1.51, 1.1.1.62), encoded by HSD17B1 or HSD17B8.

Genes: SULT2A1, SULT1A3, SULT1E1, HSD17B7, HSD17B2, AKR1C4, HSD3B1, HSD3B2, CYP11B2, CYP17A1, CYP19A1, CYP21A2, SULT2B1, SRD5A1, SRD5A2, STS, UGT1A8, UGT1A10, UGT1A6, UGT1A5, UGT1A9, UGT1A1, UGT1A3, UGT1A7, UGT1A4, UGT2B28, UGT2B4, HSD17B3, CYP2D6, COQ6, CYP2E1, CYP4V2, CYP11A1, HSD11B1, HSD17B6, HSD17B7P2, HSD17B1, HSD17B8, HSD17B12, HSD17B11, HSD17B4, AKR1C1, SULT1A1, RDH8, CYP11B1, HSD17B10, HADHA, HADH, HSD11B2, CYP1B1, CYP3A4, CYP3A43, CYP3A7, UGT2B7, UGT2B17